A KEGG organism pathway
Organism: Corynebacterium ulcerans 210932 (Prokaryotes > Bacteria > Actinomycetota > Corynebacterium) (part 2 of 2)
Genes are placed on KEGG's reference pathway by orthology. The organism may not use every step.

[Further reactions]
L-Arogenate <=> L-Phenylalanine. L-Arogenate <=> L-Phenylalanine + H2O + CO2 (R00691, EC 4.2.1.51). Catalysed by prephenate dehydratase: pheA.
trans,trans-Farnesyl diphosphate <=> di-trans,poly-cis-Undecaprenyl diphosphate. trans,trans-Farnesyl diphosphate + 8 Isopentenyl diphosphate <=> di-trans,poly-cis-Undecaprenyl diphosphate + 8 Diphosphate (R06447, EC 2.5.1.31). Catalysed by undecaprenyl diphosphate synthase: Cul210932_1697.
Acetyl-CoA <=> Malonyl-CoA. ATP + Acetyl-CoA + HCO3- <=> ADP + Orthophosphate + Malonyl-CoA (R00742, EC 6.4.1.2). Catalysed by acetyl-CoA/propionyl-CoA/long-chain acyl-CoA carboxylase, biotin carboxylase, biotin carboxyl carrier protein: accBC (Cul210932_0552).
Acetaldehyde <=> Acetate. Acetaldehyde + NADP+ + H2O <=> Acetate + NADPH + H+ (R00711, EC 1.2.1.-). Catalysed by aldehyde dehydrogenase: aldH (Cul210932_2103).
Phosphoenolpyruvate + Glycerone <=> Pyruvate + Glycerone phosphate (R01012, EC 2.7.1.121). Catalysed by phosphoenolpyruvate---glycerone phosphotransferase subunit DhaK: dhaK (Cul210932_1175).
Pyruvate <=> Phosphoenolpyruvate. ATP + Pyruvate <=> ADP + Phosphoenolpyruvate (R00200, EC 2.7.1.40). Catalysed by pyruvate kinase: pyk (Cul210932_1537).
Pyruvate <=> Acetyl-CoA. Pyruvate + CoA + NAD+ <=> Acetyl-CoA + CO2 + NADH + H+ (R00209, EC 1.2.1.104). Catalysed by pyruvate dehydrogenase E1 component: aceE (Cul210932_1671); dihydrolipoyl dehydrogenase: lpd; pyruvate dehydrogenase E2 component (dihydrolipoyllysine-residue acetyltransferase): aceF (Cul210932_1624).
Oxaloacetate <=> Phosphoenolpyruvate. GTP + Oxaloacetate <=> GDP + Phosphoenolpyruvate + CO2 (R00431, EC 4.1.1.32). Catalysed by phosphoenolpyruvate carboxykinase (GTP): pckG (Cul210932_2156).
Oxaloacetate <=> Phosphoenolpyruvate. ITP + Oxaloacetate <=> IDP + Phosphoenolpyruvate + CO2 (R00726, EC 4.1.1.32). Catalysed by phosphoenolpyruvate carboxykinase (GTP): pckG.
L-Tyrosine <=> 3-(4-Hydroxyphenyl)pyruvate. L-Tyrosine + 2-Oxoglutarate <=> 3-(4-Hydroxyphenyl)pyruvate + L-Glutamate (R00734, EC 2.6.1.9). Catalysed by histidinol-phosphate aminotransferase: pat, hisC, cobC.
Isopentenyl diphosphate + Geranyl diphosphate <=> 2-cis,6-trans-Farnesyl diphosphate. Geranyl diphosphate + Isopentenyl diphosphate <=> 2-cis,6-trans-Farnesyl diphosphate + Diphosphate (R08528, EC 2.5.1.68). Catalysed by short-chain Z-isoprenyl diphosphate synthase: uppS1 (Cul210932_0809).
Dimethylallyl diphosphate <=> tRNA containing 6-isopentenyladenosine. Dimethylallyl diphosphate + tRNA adenine <=> Diphosphate + tRNA containing 6-isopentenyladenosine (R01122, EC 2.5.1.75). Catalysed by tRNA dimethylallyltransferase: miaA (Cul210932_1422).
Dimethylallyl diphosphate <=> 1-Hydroxy-2-methyl-2-butenyl 4-diphosphate. Dimethylallyl diphosphate + 2 Oxidized ferredoxin + H2O <=> 1-Hydroxy-2-methyl-2-butenyl 4-diphosphate + 2 Reduced ferredoxin + 2 H+ (R08210, EC 1.17.7.4). Catalysed by 4-hydroxy-3-methylbut-2-en-1-yl diphosphate reductase: ispH.
2,3-Dihydroxybenzoate <=> Enterochelin. 6 ATP + 3 2,3-Dihydroxybenzoate + 3 L-Serine <=> Enterochelin + 6 AMP + 6 Diphosphate (R07644, EC 6.3.2.14). Catalysed by enterobactin synthetase component D / holo-[acyl-carrier protein] synthase: entD (Cul210932_1452).
(S)-2-Acetolactate <=> (R)-Acetoin. (S)-2-Acetolactate <=> (R)-Acetoin + CO2 (R02948, EC 4.1.1.5). Catalysed by acetolactate decarboxylase: alsD (Cul210932_0874).
L-Valine <=> 3-Methyl-2-oxobutanoic acid. L-Valine + Pyruvate <=> 3-Methyl-2-oxobutanoic acid + L-Alanine (R01215, EC 2.6.1.66). Catalysed by alanine-synthesizing transaminase: aspC (Cul210932_2136).
2-Oxoglutarate <=> Succinyl-CoA. 2-Oxoglutarate + CoA + NAD+ <=> Succinyl-CoA + CO2 + NADH + H+ (R08549, EC 1.2.1.105). Catalysed by dihydrolipoyl dehydrogenase: lpd; multifunctional 2-oxoglutarate metabolism enzyme: odhA (Cul210932_0885).
L-Glutamate <=> L-Glutamyl 5-phosphate. ATP + L-Glutamate <=> ADP + L-Glutamyl 5-phosphate (R00239, EC 2.7.2.11). Catalysed by glutamate 5-kinase: proB (Cul210932_1759).
L-Glutamate <=> N-Acetyl-L-glutamate. Acetyl-CoA + L-Glutamate <=> CoA + N-Acetyl-L-glutamate (R00259, EC 2.3.1.1). Catalysed by glutamate N-acetyltransferase / amino-acid N-acetyltransferase: argJ (Cul210932_1054); N-acetylglutamate synthase: Cul210932_2026.
N-Acetyl-L-glutamate <=> N-Acetyl-L-glutamate 5-phosphate. ATP + N-Acetyl-L-glutamate <=> ADP + N-Acetyl-L-glutamate 5-phosphate (R02649, EC 2.7.2.8). Catalysed by acetylglutamate kinase: argB (Cul210932_1055).
Uroporphyrinogen I <=> Coproporphyrinogen I. Uroporphyrinogen I <=> Coproporphyrinogen I + 4 CO2 (R04972, EC 4.1.1.37). Catalysed by uroporphyrinogen decarboxylase: hemE.
Coproporphyrinogen III <=> Coproporphyrin III. Coproporphyrinogen III + 3 Oxygen <=> Coproporphyrin III + 3 Hydrogen peroxide (R04178, EC 1.3.3.15). Catalysed by protoporphyrinogen/coproporphyrinogen III oxidase: hemY.
Protoporphyrin <=> Magnesium protoporphyrin. ATP + Protoporphyrin + Magnesium cation + H2O <=> ADP + Orthophosphate + Magnesium protoporphyrin + 2 H+ (R03877, EC 6.6.1.1). Catalysed by magnesium chelatase subunit I: Cul210932_1471.
Heme <=> Heme O. Heme + H2O + trans,trans-Farnesyl diphosphate <=> Heme O + Diphosphate (R07411, EC 2.5.1.141). Catalysed by heme o synthase: ctaB (Cul210932_1265).
Heme O <=> Heme A. Heme O + H2O + 2 Acceptor <=> Heme A + 2 Reduced acceptor (R07412, EC 1.17.99.9). Catalysed by heme a synthase: ctaA (Cul210932_1264).
Heme <=> Biliverdin. Heme + 6 Reduced ferredoxin + 3 Oxygen + 6 H+ <=> Biliverdin + Fe2+ + CO + 6 Oxidized ferredoxin + 3 H2O (R11579, EC 1.14.15.20). Catalysed by heme oxygenase (biliverdin-producing, ferredoxin): humO (Cul210932_1652).
3-Phospho-D-glycerate <=> 3-Phospho-D-glyceroyl phosphate. ATP + 3-Phospho-D-glycerate <=> ADP + 3-Phospho-D-glyceroyl phosphate (R01512, EC 2.7.2.3). Catalysed by phosphoglycerate kinase: pgk (Cul210932_1274).
3-Phospho-D-glycerate <=> 3-Phosphonooxypyruvate. 3-Phospho-D-glycerate + NAD+ <=> 3-Phosphonooxypyruvate + NADH + H+ (R01513, EC 1.1.1.95). Catalysed by D-3-phosphoglycerate dehydrogenase / 2-oxoglutarate reductase: serA (Cul210932_0988).
L-Serine <=> Pyruvate. L-Serine <=> Pyruvate + Ammonia (R00220, EC 4.3.1.17, 4.3.1.19). Catalysed by L-serine dehydratase: sdaA (Cul210932_0434), sdaB (Cul210932_1325); threonine dehydratase: ilvA (Cul210932_1563).
L-Serine <=> O-Phospho-L-serine. O-Phospho-L-serine + H2O <=> L-Serine + Orthophosphate (R00582, EC 3.1.3.3). Catalysed by phosphoserine phosphatase: serB2 (Cul210932_1843).
O-Phospho-L-serine <=> 3-Phosphonooxypyruvate. O-Phospho-L-serine + 2-Oxoglutarate <=> 3-Phosphonooxypyruvate + L-Glutamate (R04173, EC 2.6.1.52). Catalysed by phosphoserine aminotransferase: serC (Cul210932_0681).
L-Serine <=> L-Cysteine. L-Serine + Hydrogen sulfide <=> L-Cysteine + H2O (R00891, EC 4.2.1.22). Catalysed by cystathionine beta-synthase: cbs (Cul210932_0697).
L-Serine <=> L-Cystathionine. L-Serine + L-Homocysteine <=> L-Cystathionine + H2O (R01290, EC 4.2.1.22). Catalysed by cystathionine beta-synthase: cbs.
L-Homocysteine <=> L-Methionine. 5-Methyltetrahydrofolate + L-Homocysteine <=> Tetrahydrofolate + L-Methionine (R00946, EC 2.1.1.13). Catalysed by 5-methyltetrahydrofolate--homocysteine methyltransferase: metH (Cul210932_1163).
2-(2'-Methylthio)ethylmalic acid <=> 3-(2'-Methylthio)ethylmalic acid (R08620, EC 4.2.1.170). Catalysed by 3-isopropylmalate/(R)-2-methylmalate dehydratase large subunit: leuC.
2-Oxo-5-methylthiopentanoic acid <=> Homomethionine. 2-Oxo-5-methylthiopentanoic acid + L-Amino acid <=> Homomethionine + 2-Oxo acid (R08622, EC 2.6.1.-). Catalysed by branched-chain amino acid aminotransferase: ilvE.
D-Glycerate <=> 2-Phospho-D-glycerate. D-Glycerate + ATP <=> 2-Phospho-D-glycerate + ADP (R08572, EC 2.7.1.165). Catalysed by glycerate 2-kinase: glxK (Cul210932_1530).
2-Phospho-D-glycerate <=> Phosphoenolpyruvate. 2-Phospho-D-glycerate <=> Phosphoenolpyruvate + H2O (R00658, EC 4.2.1.11). Catalysed by enolase 1/2/3: eno (Cul210932_0796).
2-Phospho-D-glycerate <=> 3-Phospho-D-glycerate (R01518, EC 5.4.2.11). Catalysed by 2,3-bisphosphoglycerate-dependent phosphoglycerate mutase: gpmA (Cul210932_0317).
Ammonia <=> L-Glutamine. L-Glutamine + H2O <=> L-Glutamate + Ammonia (R00256, EC 3.5.1.2, 6.3.5.5). Catalysed by carbamoyl-phosphate synthase large subunit: carB; carbamoyl-phosphate synthase small subunit: carA; phosphoribosylformylglycinamidine synthase subunit PurQ / glutaminase: purQ (Cul210932_1919).
L-Proline <=> (S)-1-Pyrroline-5-carboxylate. L-Proline + NAD+ <=> (S)-1-Pyrroline-5-carboxylate + NADH + H+ (R01248, EC 1.5.1.2). Catalysed by pyrroline-5-carboxylate reductase: Cul210932_0323.
L-Proline <=> (S)-1-Pyrroline-5-carboxylate. L-Proline + NADP+ <=> (S)-1-Pyrroline-5-carboxylate + NADPH + H+ (R01251, EC 1.5.1.2). Catalysed by pyrroline-5-carboxylate reductase: Cul210932_0323.
ATP + Glycerol <=> ADP + sn-Glycerol 3-phosphate (R00847, EC 2.7.1.30). Catalysed by glycerol kinase: glpK (Cul210932_0142).
Links sn-Glycerol 3-phosphate and Glycerol. sn-Glycerol 3-phosphate + H2O <=> Glycerol + Orthophosphate (R00841, EC 3.1.3.21). Catalysed by glycerol-1-phosphatase: nagD (Cul210932_1068).
Links Triacylglycerol and 1,2-Diacyl-sn-glycerol. Triacylglycerol + H2O <=> 1,2-Diacyl-sn-glycerol + Fatty acid (R02250, EC 3.1.1.3). Catalysed by triacylglycerol lipase: lip (Cul210932_0116).
Phosphatidate <=> CDP-diacylglycerol. CTP + Phosphatidate <=> Diphosphate + CDP-diacylglycerol (R01799, EC 2.7.7.41). Catalysed by phosphatidate cytidylyltransferase: cdsA (Cul210932_1487).
Phosphatidate <=> 1-Acyl-sn-glycerol 3-phosphate. Phosphatidate + CoA <=> 1-Acyl-sn-glycerol 3-phosphate + Acyl-CoA (R02241, EC 2.3.1.51). Catalysed by 1-acyl-sn-glycerol-3-phosphate acyltransferase: plsC (Cul210932_1604).
Links Triacylglycerol and 1,2-Diacyl-sn-glycerol. Triacylglycerol + CoA <=> 1,2-Diacyl-sn-glycerol + Acyl-CoA (R02251, EC 2.3.1.20). Catalysed by diacylglycerol O-acyltransferase / trehalose O-mycolyltransferase / mycolyltransferase Ag85: cmtB (Cul210932_2170).
ADP <=> ATP. ATP + NDP <=> ADP + Nucleoside triphosphate (R00331, EC 2.7.4.6). Catalysed by nucleoside-diphosphate kinase: ndk (Cul210932_1766).
L-Glutamate 5-semialdehyde <=> L-Glutamyl 5-phosphate. L-Glutamate 5-semialdehyde + Orthophosphate + NADP+ <=> L-Glutamyl 5-phosphate + NADPH + H+ (R03313, EC 1.2.1.41). Catalysed by glutamate-5-semialdehyde dehydrogenase: proA (Cul210932_1755).
N-Acetyl-L-glutamate 5-semialdehyde <=> N-Acetyl-L-glutamate 5-phosphate. N-Acetyl-L-glutamate 5-semialdehyde + Orthophosphate + NADP+ <=> N-Acetyl-L-glutamate 5-phosphate + NADPH + H+ (R03443, EC 1.2.1.38). Catalysed by N-acetyl-gamma-glutamyl-phosphate reductase: argC (Cul210932_1053).
sn-Glycerol 3-phosphate <=> Glycerone phosphate. sn-Glycerol 3-phosphate + NAD+ <=> Glycerone phosphate + NADH + H+ (R00842, EC 1.1.1.94). Catalysed by glycerol-3-phosphate dehydrogenase (NAD(P)+): gpsA (Cul210932_1016).
sn-Glycerol 3-phosphate <=> Glycerone phosphate. sn-Glycerol 3-phosphate + NADP+ <=> Glycerone phosphate + NADPH + H+ (R00844, EC 1.1.1.94). Catalysed by glycerol-3-phosphate dehydrogenase (NAD(P)+): gpsA.
sn-Glycerol 3-phosphate <=> Glycerone phosphate. sn-Glycerol 3-phosphate + FAD <=> Glycerone phosphate + FADH2 (R00848, EC 1.1.5.3). Catalysed by glycerol-3-phosphate dehydrogenase: glpD (Cul210932_2075).
D-Ribulose 5-phosphate <=> D-Xylulose 5-phosphate (R01529, EC 5.1.3.1). Catalysed by ribulose-phosphate 3-epimerase: rpe (Cul210932_1285).
2-Polyprenyl-6-methoxy-1,4-benzoquinone <=> 2-Polyprenyl-3-methyl-6-methoxy-1,4-benzoquinone. 2-Polyprenyl-6-methoxy-1,4-benzoquinone + S-Adenosyl-L-methionine <=> 2-Polyprenyl-3-methyl-6-methoxy-1,4-benzoquinone + S-Adenosyl-L-homocysteine (R08774). Catalysed by demethylmenaquinone methyltransferase / 2-methoxy-6-polyprenyl-1,4-benzoquinol methylase: ubiE.
D-Fructose 6-phosphate <=> D-Fructose 1,6-bisphosphate. ATP + D-Fructose 6-phosphate <=> ADP + D-Fructose 1,6-bisphosphate (R00756, EC 2.7.1.11). Catalysed by ATP-dependent phosphofructokinase / diphosphate-dependent phosphofructokinase: pfkA (Cul210932_0970).
D-Fructose 1,6-bisphosphate <=> Glycerone phosphate + D-Glyceraldehyde 3-phosphate (R01068, EC 4.1.2.13). Catalysed by fructose-bisphosphate aldolase, class II: fbaA (Cul210932_2069).
D-Glyceraldehyde 3-phosphate <=> Glycerone phosphate (R01015, EC 5.3.1.1). Catalysed by triosephosphate isomerase (TIM): tpiA (Cul210932_1273).
D-Glyceraldehyde 3-phosphate <=> 3-Phospho-D-glyceroyl phosphate. D-Glyceraldehyde 3-phosphate + Orthophosphate + NAD+ <=> 3-Phospho-D-glyceroyl phosphate + NADH + H+ (R01061, EC 1.2.1.12). Catalysed by glyceraldehyde 3-phosphate dehydrogenase (phosphorylating): gap (Cul210932_0773), gapA (Cul210932_1275).
D-Glyceraldehyde 3-phosphate + D-Fructose 6-phosphate <=> D-Erythrose 4-phosphate + D-Xylulose 5-phosphate. D-Fructose 6-phosphate + D-Glyceraldehyde 3-phosphate <=> D-Erythrose 4-phosphate + D-Xylulose 5-phosphate (R01067, EC 2.2.1.1). Catalysed by transketolase: tkt (Cul210932_1266).
D-Glyceraldehyde 3-phosphate + Sedoheptulose 7-phosphate <=> D-Xylulose 5-phosphate + D-Ribose 5-phosphate. Sedoheptulose 7-phosphate + D-Glyceraldehyde 3-phosphate <=> D-Ribose 5-phosphate + D-Xylulose 5-phosphate (R01641, EC 2.2.1.1). Catalysed by transketolase: tkt.
D-Ribose 5-phosphate <=> 5-Phospho-alpha-D-ribose 1-diphosphate. ATP + D-Ribose 5-phosphate <=> AMP + 5-Phospho-alpha-D-ribose 1-diphosphate (R01049, EC 2.7.6.1). Catalysed by ribose-phosphate pyrophosphokinase: prs (Cul210932_0785).
D-Ribose 5-phosphate <=> D-Ribulose 5-phosphate (R01056, EC 5.3.1.6). Catalysed by ribose 5-phosphate isomerase B: ripB (Cul210932_1783).
D-Glyceraldehyde 3-phosphate + Sedoheptulose 7-phosphate <=> D-Erythrose 4-phosphate + D-Fructose 6-phosphate. Sedoheptulose 7-phosphate + D-Glyceraldehyde 3-phosphate <=> D-Erythrose 4-phosphate + D-Fructose 6-phosphate (R08575, EC 2.2.1.2). Catalysed by transaldolase: tal (Cul210932_1267).
D-Fructose 6-phosphate <=> D-Fructose 1,6-bisphosphate. D-Fructose 1,6-bisphosphate + H2O <=> D-Fructose 6-phosphate + Orthophosphate (R00762, EC 3.1.3.11). Catalysed by fructose-1,6-bisphosphatase II: glpX (Cul210932_0823).
D-Fructose 6-phosphate <=> D-Fructose 1,6-bisphosphate. Diphosphate + D-Fructose 6-phosphate <=> Orthophosphate + D-Fructose 1,6-bisphosphate (R00764, EC 2.7.1.90). Catalysed by ATP-dependent phosphofructokinase / diphosphate-dependent phosphofructokinase: pfkA.
2-Oxoadipate <=> Glutaryl-CoA. 2-Oxoadipate + CoA + NAD+ <=> Glutaryl-CoA + CO2 + NADH + H+ (R01933, EC 1.2.1.-). Catalysed by dihydrolipoyl dehydrogenase: lpd.
Indole <=> L-Tryptophan. L-Serine + Indole <=> L-Tryptophan + H2O (R00674, EC 4.2.1.20). Catalysed by tryptophan synthase alpha chain: trpA; tryptophan synthase beta chain: trpB.
Propanoyl-CoA <=> (S)-Methylmalonyl-CoA. ATP + Propanoyl-CoA + HCO3- <=> ADP + Orthophosphate + (S)-Methylmalonyl-CoA (R01859, EC 6.4.1.3). Catalysed by acetyl-CoA/propionyl-CoA/long-chain acyl-CoA carboxylase, biotin carboxylase, biotin carboxyl carrier protein: accBC; propionyl-CoA/long-chain acyl-CoA carboxylase carboxyl transferase subunit: pccB1 (Cul210932_0561), pccB2 (Cul210932_0562); acyl-CoA carboxylase epsilon subunit: accE (Cul210932_0560).
Prephenate <=> 3-(4-Hydroxyphenyl)pyruvate. Prephenate + NAD+ <=> 3-(4-Hydroxyphenyl)pyruvate + CO2 + NADH + H+ (R01728, EC 1.3.1.12). Catalysed by prephenate dehydrogenase: tyrA (Cul210932_0192).
Isocitrate <=> Oxalosuccinate. Isocitrate + NADP+ <=> Oxalosuccinate + NADPH + H+ (R01899, EC 1.1.1.42). Catalysed by isocitrate dehydrogenase: icd (Cul210932_0528).
Oxalosuccinate <=> 2-Oxoglutarate. Oxalosuccinate <=> 2-Oxoglutarate + CO2 (R00268, EC 1.1.1.42). Catalysed by isocitrate dehydrogenase: icd.
(S)-Malate <=> Oxaloacetate. (S)-Malate + Quinone <=> Oxaloacetate + Hydroquinone (R00361, EC 1.1.5.4). Catalysed by malate dehydrogenase (quinone): mqo (Cul210932_1472).
(S)-Malate <=> Fumarate. (S)-Malate <=> Fumarate + H2O (R01082, EC 4.2.1.2). Catalysed by fumarate hydratase, class II: fumC (Cul210932_0821).
D-Glucose 1-phosphate <=> alpha-D-Glucose 6-phosphate (R00959, EC 5.4.2.2). Catalysed by phosphoglucomutase: pgm (Cul210932_1872).
alpha-D-Glucose 6-phosphate <=> beta-D-Glucose 6-phosphate (R02739, EC 5.1.3.15, 5.3.1.9). Catalysed by glucose-6-phosphate 1-epimerase: Cul210932_2302; glucose-6-phosphate isomerase: pgi (Cul210932_0718).
beta-D-Glucose 6-phosphate <=> D-Glucono-1,5-lactone 6-phosphate. beta-D-Glucose 6-phosphate + NADP+ <=> D-Glucono-1,5-lactone 6-phosphate + NADPH + H+ (R02736, EC 1.1.1.363, 1.1.1.49). Catalysed by glucose-6-phosphate 1-dehydrogenase: zwf (Cul210932_1268).
D-Glucono-1,5-lactone 6-phosphate <=> 6-Phospho-D-gluconate. D-Glucono-1,5-lactone 6-phosphate + H2O <=> 6-Phospho-D-gluconate (R02035, EC 3.1.1.31). Catalysed by 6-phosphogluconolactonase: pgl (Cul210932_1270).
6-Phospho-D-gluconate <=> D-Ribulose 5-phosphate. 6-Phospho-D-gluconate + NADP+ <=> D-Ribulose 5-phosphate + CO2 + NADPH + H+ (R01528, EC 1.1.1.44). Catalysed by 6-phosphogluconate dehydrogenase: gnd (Cul210932_1113).
6-Phospho-D-gluconate <=> D-Ribulose 5-phosphate. 6-Phospho-D-gluconate + NAD+ <=> D-Ribulose 5-phosphate + CO2 + NADH + H+ (R10221, EC 1.1.1.343). Catalysed by 6-phosphogluconate dehydrogenase: gnd.
beta-D-Glucose 6-phosphate <=> D-Glucono-1,5-lactone 6-phosphate. beta-D-Glucose 6-phosphate + NAD+ <=> D-Glucono-1,5-lactone 6-phosphate + NADH + H+ (R10907, EC 1.1.1.363). Catalysed by glucose-6-phosphate 1-dehydrogenase: zwf.
alpha-D-Glucose 6-phosphate <=> beta-D-Fructose 6-phosphate (R02740, EC 5.3.1.9). Catalysed by glucose-6-phosphate isomerase: pgi.
alpha-D-Glucose 6-phosphate <=> D-Fructose 6-phosphate (R13199, EC 5.3.1.9). Catalysed by glucose-6-phosphate isomerase: pgi.
D-Glucose 1-phosphate <=> D-Glucose 6-phosphate (R08639, EC 5.4.2.2). Catalysed by phosphoglucomutase: pgm.
D-Glucose 6-phosphate <=> D-Glucose. ATP + D-Glucose <=> ADP + D-Glucose 6-phosphate (R00299, EC 2.7.1.2). Catalysed by glucokinase: glk (Cul210932_1605), nanK (Cul210932_2284).
D-Gluconic acid <=> 6-Phospho-D-gluconate. ATP + D-Gluconic acid <=> ADP + 6-Phospho-D-gluconate (R01737, EC 2.7.1.12). Catalysed by gluconokinase: idnK (Cul210932_0200).
D-Glucose 6-phosphate <=> D-Fructose 6-phosphate (R00771, EC 5.3.1.9). Catalysed by glucose-6-phosphate isomerase: pgi.
D-Glucose 6-phosphate <=> 1D-myo-Inositol 3-phosphate (R07324, EC 5.5.1.4). Catalysed by myo-inositol-1-phosphate synthase: ino1 (Cul210932_0102).
1D-myo-Inositol 3-phosphate <=> myo-Inositol. 1D-myo-Inositol 3-phosphate + H2O <=> myo-Inositol + Orthophosphate (R01187, EC 3.1.3.25). Catalysed by myo-inositol-1(or 4)-monophosphatase: suhB (Cul210932_1382), impA2 (Cul210932_1543).
Starch <=> D-Glucose 1-phosphate. Starch + Orthophosphate <=> Amylose + D-Glucose 1-phosphate (R02111, EC 2.4.1.1). Catalysed by glycogen phosphorylase: glgP (Cul210932_1535); 4-alpha-glucanotransferase: malQ (Cul210932_1711); pullulanase: pulA (Cul210932_0784).
L-Homoserine <=> O-Succinyl-L-homoserine. Succinyl-CoA + L-Homoserine <=> CoA + O-Succinyl-L-homoserine (R01777, EC 2.3.1.46). Catalysed by homoserine O-acetyltransferase/O-succinyltransferase: metX (Cul210932_0520).
Succinate <=> Fumarate. Quinone + Succinate <=> Hydroquinone + Fumarate (R02164, EC 1.3.5.1). Catalysed by succinate dehydrogenase flavoprotein subunit: sdhA (Cul210932_0300); succinate dehydrogenase iron-sulfur subunit: sdhB (Cul210932_0301); succinate dehydrogenase cytochrome b subunit: sdhC (Cul210932_0299).
Succinate <=> Succinyl-CoA. Succinyl-CoA + Acetate <=> Acetyl-CoA + Succinate (R10343, EC 2.8.3.18). Catalysed by succinyl-CoA:acetate CoA-transferase: cat (Cul210932_1897).
L-Threonine <=> 2-Oxobutanoate. L-Threonine <=> 2-Oxobutanoate + Ammonia (R00996, EC 4.3.1.19). Catalysed by threonine dehydratase: ilvA.
Fe-coproporphyrin III <=> Coproporphyrin III. Fe-coproporphyrin III + 2 H+ <=> Coproporphyrin III + Fe2+ (R11329, EC 4.99.1.9). Catalysed by protoporphyrin/coproporphyrin ferrochelatase: hemH.
Aminofructose 6-phosphate <=> Iminoerythrose 4-phosphate. Aminofructose 6-phosphate + D-Ribose 5-phosphate <=> Iminoerythrose 4-phosphate + Sedoheptulose 7-phosphate (R06590, EC 2.2.1.1). Catalysed by transketolase: tkt.
AMP <=> ADP. ATP + AMP <=> 2 ADP (R00127, EC 2.7.4.3). Catalysed by adenylate kinase: adk (Cul210932_0453).
IMP <=> 1-(5'-Phosphoribosyl)-5-formamido-4-imidazolecarboxamide. IMP + H2O <=> 1-(5'-Phosphoribosyl)-5-formamido-4-imidazolecarboxamide (R01127, EC 3.5.4.10). Catalysed by phosphoribosylaminoimidazolecarboxamide formyltransferase / IMP cyclohydrolase: purH (Cul210932_0725).
IMP <=> Xanthosine 5'-phosphate. IMP + NAD+ + H2O <=> Xanthosine 5'-phosphate + NADH + H+ (R01130, EC 1.1.1.205). Catalysed by IMP dehydrogenase: guaB (Cul210932_0494), guaB2 (Cul210932_0495).
Xanthosine 5'-phosphate <=> Xanthine. Xanthosine 5'-phosphate + Diphosphate <=> Xanthine + 5-Phospho-alpha-D-ribose 1-diphosphate (R02142, EC 2.4.2.8). Catalysed by hypoxanthine phosphoribosyltransferase: hpt (Cul210932_1994).
Xanthosine 5'-phosphate <=> Xanthosine. Xanthosine 5'-phosphate + H2O <=> Xanthosine + Orthophosphate (R02719, EC 3.1.3.5). Catalysed by 5'-nucleotidase: Cul210932_1674.
Xanthosine <=> Xanthine. Xanthosine + Orthophosphate <=> Xanthine + alpha-D-Ribose 1-phosphate (R02297, EC 2.4.2.1). Catalysed by purine-nucleoside phosphorylase: deoD (Cul210932_0225).
L-Asparagine <=> L-Aspartate. L-Asparagine + H2O <=> L-Aspartate + Ammonia (R00485, EC 3.5.1.1). Catalysed by L-asparaginase: ansA1 (Cul210932_0435), ansA2 (Cul210932_1571).
L-Asparagine <=> L-Aspartate. ATP + L-Aspartate + L-Glutamine + H2O <=> AMP + Diphosphate + L-Asparagine + L-Glutamate (R00578, EC 6.3.5.4). Catalysed by asparagine synthase (glutamine-hydrolysing): asnB (Cul210932_1615).
(S)-Lactate <=> Pyruvate. (S)-Lactate + NAD+ <=> Pyruvate + NADH + H+ (R00703, EC 1.1.1.27). Catalysed by L-lactate dehydrogenase: ldh1 (Cul210932_0361), ldh2 (Cul210932_2203).
Ethanol <=> Acetaldehyde. Ethanol + NAD+ <=> Acetaldehyde + NADH + H+ (R00754, EC 1.1.1.1). Catalysed by alcohol dehydrogenase, propanol-preferring: adhA (Cul210932_2102).
5-Phosphoribosylamine <=> 5-Phospho-alpha-D-ribose 1-diphosphate. 5-Phosphoribosylamine + Diphosphate + L-Glutamate <=> L-Glutamine + 5-Phospho-alpha-D-ribose 1-diphosphate + H2O (R01072, EC 2.4.2.14). Catalysed by amidophosphoribosyltransferase: purF (Cul210932_1913).
L-Leucine <=> 4-Methyl-2-oxopentanoate. L-Leucine + 2-Oxoglutarate <=> 4-Methyl-2-oxopentanoate + L-Glutamate (R01090, EC 2.6.1.42). Catalysed by branched-chain amino acid aminotransferase: ilvE.
alpha-D-Glucose <=> beta-D-Glucose (R01602, EC 5.1.3.3). Catalysed by aldose 1-epimerase: yihR (Cul210932_0894).
beta-D-Glucose <=> beta-D-Glucose 6-phosphate. ATP + beta-D-Glucose <=> ADP + beta-D-Glucose 6-phosphate (R01600, EC 2.7.1.2). Catalysed by glucokinase: glk, nanK.
beta-D-Glucose <=> beta-D-Glucose 6-phosphate. Polyphosphate + beta-D-Glucose <=> Polyphosphate + beta-D-Glucose 6-phosphate (R02187, EC 2.7.1.63). Catalysed by polyphosphate glucokinase: ppgK (Cul210932_1384).
Apo-[acyl-carrier protein] <=> Acyl-carrier protein. CoA + Apo-[acyl-carrier protein] <=> Adenosine 3',5'-bisphosphate + Acyl-carrier protein (R01625, EC 2.7.8.7). Catalysed by holo-[acyl-carrier protein] synthase: acpS (Cul210932_1824); enterobactin synthetase component D / holo-[acyl-carrier protein] synthase: entD.
alpha-D-Glucose <=> alpha-D-Glucose 6-phosphate. ATP + alpha-D-Glucose <=> ADP + alpha-D-Glucose 6-phosphate (R01786, EC 2.7.1.2). Catalysed by glucokinase: glk, nanK.
alpha-D-Glucose <=> alpha-D-Glucose 6-phosphate. Polyphosphate + alpha-D-Glucose <=> Polyphosphate + alpha-D-Glucose 6-phosphate (R02189, EC 2.7.1.63). Catalysed by polyphosphate glucokinase: ppgK.
N-Acetylornithine <=> N-Acetyl-L-glutamate 5-semialdehyde. N-Acetylornithine + 2-Oxoglutarate <=> N-Acetyl-L-glutamate 5-semialdehyde + L-Glutamate (R02283, EC 2.6.1.11). Catalysed by acetylornithine/N-succinyldiaminopimelate aminotransferase: argD (Cul210932_1056).
5-Phosphoribosylamine <=> 5'-Phosphoribosylglycinamide. ATP + 5-Phosphoribosylamine + Glycine <=> ADP + Orthophosphate + 5'-Phosphoribosylglycinamide (R04144, EC 6.3.4.13). Catalysed by phosphoribosylamine---glycine ligase: purD (Cul210932_1930).
5'-Phosphoribosylglycinamide <=> 5'-Phosphoribosyl-N-formylglycinamide. 10-Formyltetrahydrofolate + 5'-Phosphoribosylglycinamide <=> Tetrahydrofolate + 5'-Phosphoribosyl-N-formylglycinamide (R04325, EC 2.1.2.2). Catalysed by phosphoribosylglycinamide formyltransferase 1: purN (Cul210932_0724).
5'-Phosphoribosyl-N-formylglycinamide <=> 2-(Formamido)-N1-(5'-phosphoribosyl)acetamidine. ATP + 5'-Phosphoribosyl-N-formylglycinamide + L-Glutamine + H2O <=> ADP + Orthophosphate + 2-(Formamido)-N1-(5'-phosphoribosyl)acetamidine + L-Glutamate (R04463, EC 6.3.5.3). Catalysed by phosphoribosylformylglycinamidine synthase subunit PurS: purS (Cul210932_1920); phosphoribosylformylglycinamidine synthase subunit PurQ / glutaminase: purQ; phosphoribosylformylglycinamidine synthase subunit PurL: purL (Cul210932_1918).
2-(Formamido)-N1-(5'-phosphoribosyl)acetamidine <=> Aminoimidazole ribotide. ATP + 2-(Formamido)-N1-(5'-phosphoribosyl)acetamidine <=> ADP + Orthophosphate + Aminoimidazole ribotide (R04208, EC 6.3.3.1). Catalysed by phosphoribosylformylglycinamidine cyclo-ligase: purM (Cul210932_1912).
Aminoimidazole ribotide <=> 5-Carboxyamino-1-(5-phospho-D-ribosyl)imidazole. ATP + Aminoimidazole ribotide + HCO3- <=> ADP + Orthophosphate + 5-Carboxyamino-1-(5-phospho-D-ribosyl)imidazole (R07404, EC 6.3.4.18). Catalysed by 5-(carboxyamino)imidazole ribonucleotide synthase: purK (Cul210932_0569).
5-Carboxyamino-1-(5-phospho-D-ribosyl)imidazole <=> 1-(5-Phospho-D-ribosyl)-5-amino-4-imidazolecarboxylate (R07405, EC 5.4.99.18). Catalysed by 5-(carboxyamino)imidazole ribonucleotide mutase: purE (Cul210932_0570).
1-(5-Phospho-D-ribosyl)-5-amino-4-imidazolecarboxylate <=> 1-(5'-Phosphoribosyl)-5-amino-4-(N-succinocarboxamide)-imidazole. ATP + 1-(5-Phospho-D-ribosyl)-5-amino-4-imidazolecarboxylate + L-Aspartate <=> ADP + Orthophosphate + 1-(5'-Phosphoribosyl)-5-amino-4-(N-succinocarboxamide)-imidazole (R04591, EC 6.3.2.6). Catalysed by phosphoribosylaminoimidazole-succinocarboxamide synthase: purC (Cul210932_1926).
1-(5'-Phosphoribosyl)-5-amino-4-(N-succinocarboxamide)-imidazole <=> 1-(5'-Phosphoribosyl)-5-amino-4-imidazolecarboxamide. 1-(5'-Phosphoribosyl)-5-amino-4-(N-succinocarboxamide)-imidazole <=> Fumarate + 1-(5'-Phosphoribosyl)-5-amino-4-imidazolecarboxamide (R04559, EC 4.3.2.2). Catalysed by adenylosuccinate lyase: purB (Cul210932_1927).
1-(5'-Phosphoribosyl)-5-amino-4-imidazolecarboxamide <=> 1-(5'-Phosphoribosyl)-5-formamido-4-imidazolecarboxamide. 10-Formyltetrahydrofolate + 1-(5'-Phosphoribosyl)-5-amino-4-imidazolecarboxamide <=> Tetrahydrofolate + 1-(5'-Phosphoribosyl)-5-formamido-4-imidazolecarboxamide (R04560, EC 2.1.2.3). Catalysed by phosphoribosylaminoimidazolecarboxamide formyltransferase / IMP cyclohydrolase: purH.
5'-Phosphoribosylglycinamide <=> 5'-Phosphoribosyl-N-formylglycinamide. Formate + ATP + 5'-Phosphoribosylglycinamide <=> ADP + Orthophosphate + 5'-Phosphoribosyl-N-formylglycinamide (R06974, EC 6.3.1.21). Catalysed by phosphoribosylglycinamide formyltransferase 2: purT (Cul210932_2040).
2-Octaprenyl-6-methoxy-1,4-benzoquinone <=> 2-Octaprenyl-3-methyl-6-methoxy-1,4-benzoquinone. 2-Octaprenyl-6-methoxy-1,4-benzoquinone + S-Adenosyl-L-methionine <=> 2-Octaprenyl-3-methyl-6-methoxy-1,4-benzoquinone + S-Adenosyl-L-homocysteine (R04990). Catalysed by demethylmenaquinone methyltransferase / 2-methoxy-6-polyprenyl-1,4-benzoquinol methylase: ubiE.
Very-long-chain acyl-CoA <=> Very-long-chain alpha-carboxyacyl-CoA. ATP + Very-long-chain acyl-CoA + HCO3- <=> ADP + Orthophosphate + Very-long-chain alpha-carboxyacyl-CoA (R13256, EC 6.4.1.-). Catalysed by acetyl-CoA/propionyl-CoA/long-chain acyl-CoA carboxylase, biotin carboxylase, biotin carboxyl carrier protein: accBC; long-chain acyl-CoA carboxylase carboxyl transferase subunit: accD (Cul210932_2163); propionyl-CoA/long-chain acyl-CoA carboxylase carboxyl transferase subunit: pccB1, pccB2; acyl-CoA carboxylase epsilon subunit: accE.
Meromycolic acid <=> Meromycoloyl-[acp Pks13]. ATP + Meromycolic acid + Acyl-carrier protein <=> AMP + Diphosphate + Meromycoloyl-[acp Pks13] (R13274, EC 6.2.1.-). Catalysed by fatty acyl-AMP ligase FadD32: fadD32 (Cul210932_2165).
Trehalose mycolic-beta-ketoester <=> Trehalose monomycolate. Trehalose monomycolate + NADP+ <=> Trehalose mycolic-beta-ketoester + NADPH + H+ (R13276). Catalysed by mycolic acid reductase: Cul210932_1812.
Trehalose monomycolate <=> Trehalose dimycolate + alpha,alpha-Trehalose. 2 Trehalose monomycolate <=> alpha,alpha-Trehalose + Trehalose dimycolate (R13277, EC 2.3.1.122). Catalysed by diacylglycerol O-acyltransferase / trehalose O-mycolyltransferase / mycolyltransferase Ag85: cmtB.
Links Sinigrin and Sinigrin-6-phosphate. Sinigrin + Protein N(pi)-phospho-L-histidine <=> Sinigrin-6-phosphate + Protein histidine (R13791, EC 2.7.1.-). Catalysed by beta-glucoside PTS system EIICBA component: ptsG (Cul210932_1037).
UDP-glucose <=> D-Glucose 1-phosphate. UTP + D-Glucose 1-phosphate <=> Diphosphate + UDP-glucose (R00289, EC 2.7.7.9). Catalysed by UTP--glucose-1-phosphate uridylyltransferase: galU (Cul210932_0747).
Sucrose <=> D-Fructose. Sucrose + H2O <=> D-Fructose + D-Glucose (R00801, EC 3.2.1.20, 3.2.1.26). Catalysed by alpha-glucosidase: malL (Cul210932_0073); beta-fructofuranosidase: scrB (Cul210932_0873).
UDP-glucose <=> alpha,alpha'-Trehalose 6-phosphate. UDP-glucose + alpha-D-Glucose 6-phosphate <=> UDP + alpha,alpha'-Trehalose 6-phosphate (R02737, EC 2.4.1.15). Catalysed by trehalose 6-phosphate synthase: otsA (Cul210932_1953).
alpha,alpha'-Trehalose 6-phosphate <=> alpha,alpha-Trehalose. alpha,alpha'-Trehalose 6-phosphate + H2O <=> alpha,alpha-Trehalose + Orthophosphate (R02778, EC 3.1.3.12). Catalysed by trehalose 6-phosphate phosphatase: otsB (Cul210932_1955).
Prephytoene diphosphate <=> all-trans-Phytoene + Diphosphate (R07270, EC 2.5.1.32). Catalysed by 15-cis-phytoene synthase: crtB.
Enzyme N6-(dihydrolipoyl)lysine + NAD+ <=> Enzyme N6-(lipoyl)lysine + NADH + H+ (R07618, EC 1.8.1.4). Catalysed by dihydrolipoyl dehydrogenase: lpd.

[Other genes on the map]
ppsA (Cul210932_2164): Phthiocerol synthesis polyketide synthase type I PpsA [K12437]

This pathway is Biosynthesis of secondary metabolites - Corynebacterium ulcerans 210932.
KEGG pathway cun01110

[Modules complete in this genome]
Valine/isoleucine biosynthesis, pyruvate => valine / 2-oxobutanoate => isoleucine (M00019)
Cysteine biosynthesis, serine => cysteine (M00021)
Shikimate pathway, phosphoenolpyruvate + erythrose-4P => chorismate (M00022)
Tryptophan biosynthesis, chorismate => tryptophan (M00023)
C10-C20 isoprenoid biosynthesis, bacteria (M00364)
C10-C20 isoprenoid biosynthesis, archaea (M00365)
Histidine biosynthesis, PRPP => histidine (M00026)
Threonine biosynthesis, aspartate => homoserine => threonine (M00018)
C5 isoprenoid biosynthesis, non-mevalonate pathway (M00096)
Leucine biosynthesis, 2-oxoisovalerate => 2-oxoisocaproate (M00432)
dTDP-L-Rha biosynthesis, Glc-1P => dTDP-L-Rha (M00793)
